AGORA2 Escherichia coli O104 H4 str 11 03943: Starch and sucrose metabolism
Organism: Escherichia coli O104 H4 str 11 03943
25 reactions and 29 genes.

1. Amylomaltase (maltotriose) (AMALT1), EC 2.4.1.25
   Maltose + maltotriose -> D-glucose + Maltotetraose  (cytosol)
   Genes: BAE63_RS05470

2. beta-glucosidase (methyl-alpha-D-glucoside) (MADGBG), EC 3.2.1.21
   H2O + alpha-Methyl-D-glucoside <-> D-glucose + methanol  (cytosol)
   Genes: WP_000871517.1

3. beta-glucosidase (MBDGBG), EC 3.2.1.21
   H2O + beta-Methylglucoside <-> D-glucose + methanol  (cytosol)
   Genes: WP_000871517.1

4. Maltose phosphorylase (MLTP4), EC 2.4.1.8
   Maltose + phosphate <-> beta D-Glucose 1-phosphate + D-glucose  (cytosol)
   Genes: BAE63_RS10045 and BAE63_RS10045

5. alpha,alpha-Trehalose:orthophosphate beta-D-glucosyltransferase (TREGLUDR2), EC 2.4.1.64
   phosphate + Trehalose <-> beta D-Glucose 1-phosphate + D-glucose  (cytosol)
   Genes: BAE63_RS10045 and BAE63_RS10045

6. Sucrose:sucrose 1F-beta-D-fructosyltransferase (S1FBFRCTSLT)
   2 Sucrose <-> 1F-beta-D-Fructosylsucrose + D-glucose  (cytosol)
   Genes: BAE63_RS19925 or WP_001297200.1

7. Amylomaltase (maltotetraose) (AMALT2), EC 2.4.1.25
   Maltose + Maltotetraose -> D-glucose + maltopentaose  (cytosol)
   Genes: BAE63_RS05470

8. Amylomaltase (maltopentaose) (AMALT3), EC 2.4.1.25
   Maltose + maltopentaose -> D-glucose + Maltohexaose  (cytosol)
   Genes: BAE63_RS05470

9. Amylomaltase (maltohexaose) (AMALT4), EC 2.4.1.25
   Maltose + Maltohexaose -> D-glucose + maltoheptaose  (cytosol)
   Genes: BAE63_RS05470

10. Maltodextrin phosphorylase (maltoheptaose) (MLTP3), EC 2.4.1.1
   maltoheptaose + phosphate <-> D-Glucose 1-phosphate + Maltohexaose  (cytosol)
   Genes: WP_000081909.1 or BAE63_RS05475

11. 3 phospho D glyceroyl phosphate alpha D glucose 1 phosphate 6 phosphotransferase (G16BPS)
   3-Phospho-D-glyceroyl phosphate + D-Glucose 1-phosphate <-> 3-Phospho-D-glycerate + Alpha-D-Glucose 1,6-bisphosphate  (cytosol)
   Genes: BAE63_RS08625

12. Maltodextrin phosphorylase (maltopentaose) (MLTP1), EC 2.4.1.1
   maltopentaose + phosphate <-> D-Glucose 1-phosphate + Maltotetraose  (cytosol)
   Genes: BAE63_RS05475 or WP_000081909.1

13. Maltodextrin phosphorylase (maltohexaose) (MLTP2), EC 2.4.1.1
   Maltohexaose + phosphate <-> D-Glucose 1-phosphate + maltopentaose  (cytosol)
   Genes: WP_000081909.1 or BAE63_RS05475

14. 1,4-beta-D-Glucan glucohydrolase (BGLA), EC 3.2.1.21
   cellobiose + H2O -> 2 D-glucose  (cytosol)
   Genes: WP_000871517.1

15. beta-glucoside kinase, cellobiose kinase (CELLBK)
   ATP + cellobiose -> 6-Phospho-beta-D-glucosyl-(1,4)-D-glucose + ADP + H+  (cytosol)
   Genes: BAE63_RS00735 or WP_001116554.1

16. glycogen synthase (ADPGlc) (GLCS1), EC 2.4.1.21
   ADP alpha-D-glucoside(2-) -> ADP + Glycogen + H+  (cytosol)
   Genes: BAE63_RS05545

17. glycogen phosphorylase (GLCP)
   Glycogen + phosphate -> D-Glucose 1-phosphate  (cytosol)
   Genes: (BAE63_RS05475 or WP_000081909.1) or (BAE63_RS05540 or WP_000993449.1)

18. Alpha-Glucosidase (MALT), EC 3.2.1.20
   H2O + Maltose -> 2 D-glucose  (cytosol)
   Genes: WP_000695479.1 or BAE63_RS16955 or (WP_000649004.1 or BAE63_RS18525)

19. maltose-6-phosphate hydrolase (MALT6PH), EC 3.2.1.122
   H2O + Maltose 6-phosphate -> D-Glucose 6-phosphate + D-glucose  (cytosol)

20. alpha,alpha-trehalose-phosphate synthase (UDP-forming) (TRE6PS), EC 2.4.1.15
   D-Glucose 6-phosphate + UDPglucose -> H+ + alpha,alpha-Trehalose 6-phosphate + UDP  (cytosol)
   Genes: BAE63_RS23300

21. trehalose-6-phosphate hydrolase (TRE6PH), EC 3.2.1.93
   H2O + alpha,alpha-Trehalose 6-phosphate -> D-Glucose 6-phosphate + D-glucose  (cytosol)
   Genes: BAE63_RS11930

22. trehalose-phosphatase (TRE6PP), EC 3.1.3.12
   H2O + alpha,alpha-Trehalose 6-phosphate -> phosphate + Trehalose  (cytosol)
   Genes: BAE63_RS23305

23. Alpha, Alpha-Trehalase (TREH), EC 3.2.1.28
   H2O + Trehalose -> 2 D-glucose  (cytosol)
   Genes: (WP_000934203.1 or BAE63_RS01105 or WP_000841714.1) or BAE63_RS06155 or (BAE63_RS15125 or WP_000945924.1)

24. maltose O-acetyltransferase (MALTATr), EC 2.3.1.79
   Acetyl-CoA + Maltose <-> Acetyl-maltose + CoA  (cytosol)
   Genes: BAE63_RS17260 or WP_000102564.1

25. UDPglucose Pyrophosphohydrolase (UDPGP), EC 3.6.1.45, 3.6.1.8, 3.6.1.9
   H2O + UDPglucose -> D-Glucose 1-phosphate + 2 H+ + UMP  (cytosol)
   Genes: BAE63_RS17370